# Degradation of aromatic compounds - Chrysemys picta (western painted turtle)
KEGG pathway cpic01220
Organism: Chrysemys picta (western painted turtle) (Eukaryotes > Animals > Reptiles > Testudines)
Projected from a reference pathway through KEGG orthologs, so not all of it need apply to this organism.
Class: Pathway map

Microorganisms are known to be capable of degrading diverse chemical substances including man-made chemicals in the environment that are mostly aromatic compounds. This diagram illustrates combination patterns of reaction modules for biodegradation of aromatic compounds, consisting of three main types of ring dihydroxylation modules, followed by meta- or ortho-cleavage modules, together with an optional preprocessing module for converting methyl group to carboxyl group on the aromatic ring.

Reactions:
* epsilon-Caprolactone => 6-Hydroxyhexanoic acid. epsilon-Caprolactone + H2O <=> 6-Hydroxyhexanoic acid (R03751, EC 3.1.1.17). Catalysed by gluconolactonase: 101941338, RGN (101941613).
* 6-Hydroxyhexanoic acid => Adipate semialdehyde. 6-Hydroxyhexanoic acid + NADP+ <=> Adipate semialdehyde + NADPH + H+ (R05231, EC 1.1.1.2). Catalysed by alcohol dehydrogenase (NADP+): AKR1A1 (101951623).
* 1-Hydroxymethylnaphthalene => 1-Naphthaldehyde. 1-Hydroxymethylnaphthalene + NAD+ <=> 1-Naphthaldehyde + NADH + H+ (R06917, EC 1.1.1.1). Catalysed by S-(hydroxymethyl)glutathione dehydrogenase / alcohol dehydrogenase: 101949414.
* (2-Naphthyl)methanol => 2-Naphthaldehyde. (2-Naphthyl)methanol + NAD+ <=> 2-Naphthaldehyde + NADH + H+ (R06927, EC 1.1.1.1). Catalysed by S-(hydroxymethyl)glutathione dehydrogenase / alcohol dehydrogenase: 101949414.
